BC (cumbof/muODE): formaldehyde oxidation I
Organism: an organism or community that the file does not name
9 reactions and 6 genes.

1. D-glucose-6-phosphate aldose-ketose-isomerase (rxn00558_c0), EC 5.3.1.9
   D-glucose-6-phosphate <-> D-fructose-6-phosphate  (cytosol)
   Genes: CP022412_2_1379 or CP022412_2_3619 or CP022412_2_736

2. beta-D-Glucose 6-phosphate ketol-isomerase (rxn02380_c0), EC 5.3.1.9
   beta-D-Glucose 6-phosphate <-> D-fructose-6-phosphate  (cytosol)
   Genes: CP022412_2_1379 or CP022412_2_3619 or CP022412_2_736

3. D-glucose-6-phosphate:NADP+ 1-oxidoreductase (rxn00604_c0), EC 1.1.1.49
   NADP + D-glucose-6-phosphate <-> H+ + NADPH + 6-phospho-D-glucono-1-5-lactone  (cytosol)
   Genes: CP022412_2_2229

4. 6-Phospho-D-glucono-1,5-lactone lactonohydrolase (rxn01476_c0), EC 3.1.1.31
   H2O + 6-phospho-D-glucono-1-5-lactone -> H+ + 6-Phospho-D-gluconate  (cytosol)
   Genes: CP022412_2_1632

5. rxn11040 (rxn11040_c0), EC 1.1.1.44
   NAD + 6-Phospho-D-gluconate -> CO2 + NADH + D-Ribulose5-phosphate  (cytosol)
   Genes: CP022412_2_2228

6. beta-D-Glucose-6-phosphate:NADP+ 1-oxoreductase (rxn01975_c0), EC 1.1.1.49
   NADP + beta-D-Glucose 6-phosphate <-> H+ + NADPH + 6-phospho-D-glucono-1-5-lactone  (cytosol)
   Genes: CP022412_2_2229

7. D-glucose-6-phosphate:NADP+ 1-oxidoreductase (rxn15072_c0), EC 1.1.1.49
   NADP + 6-O-phosphonato-alpha-D-glucopyranose <-> H+ + NADPH + 6-phospho-D-glucono-1-5-lactone  (cytosol)
   Genes: CP022412_2_2229

8. alpha-D-Glucose 6-phosphate ketol-isomerase (rxn01977_c0), EC 5.3.1.9
   D-glucose-6-phosphate <-> beta-D-Glucose 6-phosphate  (cytosol)
   Genes: CP022412_2_1379 or CP022412_2_3619 or CP022412_2_736

9. alpha-D-Glucose 6-phosphate ketol-isomerase (rxn15364_c0), EC 5.3.1.9
   6-O-phosphonato-alpha-D-glucopyranose <-> 6-O-phosphonato-beta-D-fructofuranose  (cytosol)
   Genes: CP022412_2_1379 or CP022412_2_3619 or CP022412_2_736

Genes: CP022412_2_1379, CP022412_2_3619, CP022412_2_736, CP022412_2_2229, CP022412_2_1632, CP022412_2_2228